Alternate Carbon Metabolism in Escherichia coli (genome 562.64246)
Subsystem of BiGGr 562_64246, a genome-scale metabolic model of Escherichia coli (genome 562.64246). It holds 208 reactions and 204 genes.
The model file names no subsystems; reactions are grouped by the subsystem or pathway that their identifiers have in BiGG, VMH, KEGG or MetaCyc, so a group may be only a fragment of its pathway.

1. phosphopentomutase, EC 5.4.2, 5.4.2.2, 5.4.2.7
   alpha-D-ribose 1-phosphate(2-) <=> D-ribofuranose 5-phosphate(2-)  (cytosol)
   Genes: GGCOJIHN_02755

2. ribose 5-phosphate phosphatase
   water + D-ribofuranose 5-phosphate(2-) => hydrogenphosphate + D-ribofuranose  (cytosol)
   Genes: GGCOJIHN_01767 or GGCOJIHN_04673 or GGCOJIHN_01994 or GGCOJIHN_05180 or GGCOJIHN_03574

3. ribokinase, EC 2.7.1.15
   ATP(4-) + D-ribofuranose => ADP(3-) + hydron + D-ribofuranose 5-phosphate(2-)  (cytosol)
   Genes: GGCOJIHN_03516

4. Propionate kinase, EC 2.7.2.15
   ADP(3-) + propanoyl phosphate(2-) <=> ATP(4-) + propionate  (cytosol)
   Genes: GGCOJIHN_04170

5. xylulokinase, EC 2.7.1.17
   ATP(4-) + D-xylulose => ADP(3-) + hydron + D-xylulose 5-phosphate(2-)  (cytosol)
   Genes: GGCOJIHN_02673 or GGCOJIHN_03712

6. galactokinase, EC 2.7.1.6
   ATP(4-) + alpha-D-galactose <=> ADP(3-) + alpha-D-galactose 1-phosphate(2-) + hydron  (cytosol)
   Genes: GGCOJIHN_01914

7. UDPglucose--hexose-1-phosphate uridylyltransferase, EC 2.7.7.12
   alpha-D-galactose 1-phosphate(2-) + UDP-alpha-D-glucose(2-) <=> D-glucopyranose 1-phosphate(2-) + UDP-alpha-D-galactose(2-)  (cytosol)
   Genes: GGCOJIHN_01913

8. phosphoglucomutase, EC 5.4.2.2, 5.4.2.5, 5.4.2.8
   D-glucopyranose 1-phosphate(2-) <=> D-glucopyranose 6-phosphate(2-)  (cytosol)
   Genes: GGCOJIHN_04673 or GGCOJIHN_01980 or GGCOJIHN_00991

9. alpha,alpha-trehalose-phosphate synthase (UDP-forming), EC 2.4.1.15
   D-glucopyranose 6-phosphate(2-) + UDP-alpha-D-glucose(2-) => hydron + alpha,alpha-trehalose 6-phosphate(2-) + UDP(3-)  (cytosol)
   Genes: GGCOJIHN_05743

10. Cinnamate dioxygenase, EC 1.14.12.19
   trans-cinnamate + hydron + NADH(2-) + dioxygen => (E)-3-[(5S,6R)-5,6-dihydroxycyclohexa-1,3-dienyl]acrylate + NAD(1-)  (cytosol)
   Genes: GGCOJIHN_04860 and GGCOJIHN_04864 and GGCOJIHN_04862 and GGCOJIHN_04863

11. 2,3-dihydroxycinnamate dehydrogenase, EC 1.3.1.87
   (E)-3-[(5S,6R)-5,6-dihydroxycyclohexa-1,3-dienyl]acrylate + NAD(1-) => trans-caffeate + hydron + NADH(2-)  (cytosol)
   Genes: GGCOJIHN_04861

12. 2,3-dihydroxycinnamate 1,2-dioxygenase, EC 1.13.11.16
   trans-caffeate + dioxygen => hydron + 2-hydroxy-6-oxonona-2,4,7-trienedioate  (cytosol)
   Genes: GGCOJIHN_02359

13. lacaldehyde reductase (S-propane-1,2-diol forming), EC 1.1.1.77
   hydron + (S)-lactaldehyde + NADH(2-) <=> (S)-propane-1,2-diol + NAD(1-)  (cytosol)
   Genes: GGCOJIHN_04550

14. aldehyde dehydrogenase (butanal, NAD)
   butanal + water + NAD(1-) => butyrate + 2 hydron + NADH(2-)  (cytosol)

15. Acetyl-CoA:butyrate-CoA transferase, EC 2.8.3.8
   acetyl-CoA(4-) + butyrate => acetate + butyryl-CoA(4-)  (cytosol)
   Genes: GAP

16. alcohol dehydrogenase (glycerol), EC 1.1.1.21, 1.1.1.72
   D-glyceraldehyde + hydron + NADH(2-) <=> glycerol + NAD(1-)  (cytosol)
   Genes: GGCOJIHN_00479 or GGCOJIHN_00144

17. glycerol kinase, EC 2.7.1.30
   ATP(4-) + glycerol => ADP(3-) + sn-glycerol 3-phosphate(2-) + hydron  (cytosol)
   Genes: GGCOJIHN_03333

18. glycerol-3-phosphatase, EC 3.1.3.2, 3.1.3.21
   sn-glycerol 3-phosphate(2-) + water => glycerol + hydrogenphosphate  (cytosol)
   Genes: GGCOJIHN_01767 or GGCOJIHN_01994

19. Glycerol dehydrogenase, EC 1.1.1.6
   glycerol + NAD(1-) => dihydroxyacetone + hydron + NADH(2-)  (cytosol)
   Genes: GGCOJIHN_03310

20. Dihydroxyacetone phosphotransferase, EC 2.7.1.121
   dihydroxyacetone + phosphonatoenolpyruvate => glycerone phosphate(2-) + pyruvate  (cytosol)
   Genes: GGCOJIHN_00100 and GGCOJIHN_00098 and GGCOJIHN_04984 and GGCOJIHN_04985 and GGCOJIHN_00099

21. Rhamnulose-1-phosphate aldolase, EC 4.1.2.19
   L-rhamnulose 1-phosphate(2-) <=> glycerone phosphate(2-) + (S)-lactaldehyde  (cytosol)
   Genes: GGCOJIHN_03357

22. Tagatose-bisphosphate aldolase, EC 4.1.2.40
   D-tagatofuranose 1,6-bisphosphate(4-) <=> glycerone phosphate(2-) + glyceraldehyde 3-phosphate(2-)  (cytosol)
   Genes: (GGCOJIHN_04156 and GGCOJIHN_04149) or (GGCOJIHN_05518 and GGCOJIHN_05517)

23. glycerol-3-phosphate dehydrogenase (NADP), EC 1.1.1.94
   sn-glycerol 3-phosphate(2-) + NADP(3-) <=> glycerone phosphate(2-) + hydron + NADPH(4-)  (cytosol)
   Genes: GGCOJIHN_03664

24. L-fuculose 1-phosphate aldolase, EC 4.1.2.17
   L-fuculose 1-phosphate(2-) <=> glycerone phosphate(2-) + (S)-lactaldehyde  (cytosol)
   Genes: GGCOJIHN_04619 or GGCOJIHN_04549

25. alkaline phosphatase, EC 3.1.3, 3.1.3.1, 3.1.3.2
   glycerone phosphate(2-) + water => dihydroxyacetone + hydrogenphosphate  (cytosol)
   Genes: GGCOJIHN_04673

26. lactaldehyde dehydrogenase, EC 1.2.1.22
   water + (S)-lactaldehyde + NAD(1-) => 2 hydron + (S)-lactate + NADH(2-)  (cytosol)
   Genes: GGCOJIHN_00417

27. sorbitol-6-phosphate dehydrogenase, EC 1.1.1.140
   NAD(1-) + D-glucitol 6-phosphate(2-) <=> beta-D-fructofuranose 6-phosphate(2-) + hydron + NADH(2-)  (cytosol)
   Genes: GGCOJIHN_04657

28. mannose-6-phosphate isomerase, EC 5.3.1.8
   alpha-D-mannose 6-phosphate(2-) <=> beta-D-fructofuranose 6-phosphate(2-)  (cytosol)
   Genes: GGCOJIHN_00671

29. mannitol-1-phosphate 5-dehydrogenase, EC 1.1.1.17
   D-mannitol 1-phosphate(2-) + NAD(1-) <=> beta-D-fructofuranose 6-phosphate(2-) + hydron + NADH(2-)  (cytosol)
   Genes: GGCOJIHN_03675

30. D-fructose 6-phosphate phosphatase
   beta-D-fructofuranose 6-phosphate(2-) + water => beta-D-fructofuranose + hydrogenphosphate  (cytosol)
   Genes: GGCOJIHN_01767 or GGCOJIHN_03574 or GGCOJIHN_04673 or GGCOJIHN_05180 or GGCOJIHN_03441

31. xylose isomerase, EC 5.3.1.5
   D-glucopyranose <=> beta-D-fructofuranose  (cytosol)
   Genes: GGCOJIHN_03711

32. hexokinase (D-fructose:ATP), EC 2.7.1.1, 2.7.1.4
   ATP(4-) + beta-D-fructofuranose => ADP(3-) + beta-D-fructofuranose 6-phosphate(2-) + hydron  (cytosol)
   Genes: GGCOJIHN_02315

33. Allulose 6-phosphate epimerase, EC 5.1.3, 5.1.3.-
   D-psicose 6-phosphate(2-) <=> beta-D-fructofuranose 6-phosphate(2-)  (cytosol)
   Genes: GAP

34. Galactitol-1-phosphate dehydrogenase, EC 1.1.1.251, 1.1.1.
   galactitol 1-phosphate(2-) + NAD(1-) <=> hydron + NADH(2-) + D-tagatopyranose 1-phosphate(2-)  (cytosol)
   Genes: GGCOJIHN_05523

35. Mannonate oxidoreductase, EC 1.1.1.57
   D-mannonate + NAD(1-) <=> D-fructofuranuronate + hydron + NADH(2-)  (cytosol)
   Genes: GGCOJIHN_00556

36. glucuronate isomerase (D-glucuronate), EC 5.3.1.12
   D-glucopyranuronate <=> D-fructofuranuronate  (cytosol)
   Genes: GGCOJIHN_04195

37. tagaturonate reductase, EC 1.1.1.58
   D-altronate + NAD(1-) <=> hydron + NADH(2-) + D-tagaturonate  (cytosol)
   Genes: GGCOJIHN_00526

38. 2-dehydro-L-gulonate reductase (NADH)
   2-dehydro-L-idonate + hydron + NADH(2-) => L-idonate + NAD(1-)  (cytosol)
   Genes: GGCOJIHN_03723

39. L-idonate 5-dehydrogenase, EC 1.1.1.264, 1.1.1.366
   5-dehydro-D-gluconate + hydron + NADH(2-) <=> L-idonate + NAD(1-)  (cytosol)
   Genes: GAP

40. 2,3-dihydroxyphenylpropionate dehydrogenase, EC 1.3.1.87
   3-(cis-5,6-dihydroxycyclohexa-1,3-dienyl)propanoate + NAD(1-) => 3-(2,3-dihydroxyphenyl)propanoate + hydron + NADH(2-)  (cytosol)
   Genes: GGCOJIHN_04861

41. 2,3-dihydroxypheylpropionate 1,2-dioxygenase, EC 1.13.11.16
   3-(2,3-dihydroxyphenyl)propanoate + dioxygen => hydron + 2-hydroxy-6-oxonona-2,4-dienedioate  (cytosol)
   Genes: GGCOJIHN_02359

42. 2,5-diketo-D-gluconate reductase (NADPH), EC 1.1.1, 1.1.1.215
   2,5-didehydro-D-gluconate + hydron + NADPH(4-) => 5-dehydro-D-gluconate + NADP(3-)  (cytosol)
   Genes: GGCOJIHN_03723

43. 5-keto-D-gluconate 5-reductase
   D-gluconate + NAD(1-) <=> 5-dehydro-D-gluconate + hydron + NADH(2-)  (cytosol)
   Genes: GGCOJIHN_04501

44. L-indonate 5-dehydrogenase (NADP), EC 1.1.1.264
   5-dehydro-D-gluconate + hydron + NADPH(4-) => L-idonate + NADP(3-)  (cytosol)
   Genes: GAP

45. aldehyde dehydrogenase (acetaldehyde, NADP), EC 1.2.1.-, 1.2.1.4, 1.2.1.5
   acetaldehyde + water + NADP(3-) => acetate + 2 hydron + NADPH(4-)  (cytosol)
   Genes: GGCOJIHN_03688 or GGCOJIHN_04275 or GGCOJIHN_04281 or GGCOJIHN_02214 or GGCOJIHN_02894

46. 2-dehydro-L-gulonate reductase (NADPH)
   2-dehydro-L-idonate + hydron + NADPH(4-) => L-idonate + NADP(3-)  (cytosol)
   Genes: GGCOJIHN_03723

47. gamma-glutamyl-gamma aminobutyric acid dehydrogenase, EC 1.2.1.-
   gamma-glutamyl-gamma-aminobutyraldehyde + water + NADP(3-) <=> 4-(L-gamma-glutamylamino)butanoate + 2 hydron + NADPH(4-)  (cytosol)
   Genes: GGCOJIHN_01009

48. gamma-glutamyl-gamma-aminobutyric acid hydrolase, EC 3.5.1.94
   4-(L-gamma-glutamylamino)butanoate + water => gamma-aminobutyric acid + L-glutamate(1-)  (cytosol)
   Genes: GGCOJIHN_01011

49. gamma glutamyl putrescine synthase, EC 6.3.1.11
   ATP(4-) + L-glutamate(1-) + 1,4-butanediammonium => ADP(3-) + gamma-L-glutamylputrescinium(1+) + hydron + hydrogenphosphate  (cytosol)
   Genes: GGCOJIHN_01012

50. gamma glutamyl putrescine oxidase
   gamma-L-glutamylputrescinium(1+) + water + dioxygen => gamma-glutamyl-gamma-aminobutyraldehyde + hydrogen peroxide + ammonium  (cytosol)
   Genes: GGCOJIHN_01008

51. Hydroxypyruvate reductase (NADPH), EC 1.1.1, 1.1.1.79, 1.1.1.81
   hydron + 3-hydroxypyruvate + NADPH(4-) => D-glycerate + NADP(3-)  (cytosol)
   Genes: GGCOJIHN_01296 or GGCOJIHN_03723

52. aldehyde dehydrogenase (propanal, NADP)
   water + NADP(3-) + propanal => 2 hydron + NADPH(4-) + propionate  (cytosol)
   Genes: GGCOJIHN_03688 or GGCOJIHN_02894 or GGCOJIHN_04275

53. 3-keto-L-gulonate 6-phosphate decarboxylase, EC 4.1.1.85
   3-dehydro-L-gulonate 6-phosphate + hydron => carbon dioxide + L-xylulose 5-phosphate(2-)  (cytosol)
   Genes: GGCOJIHN_02990 or GGCOJIHN_03695

54. L-xylulose 5-phosphate 3-epimerase, EC 5.-.-.-, 5.1.3.22
   L-xylulose 5-phosphate(2-) => L-ribulose 5-phosphate(2-)  (cytosol)
   Genes: GGCOJIHN_02989 or GGCOJIHN_03694

55. L-ribulose-phosphate 4-epimerase, EC 5.1.3.4
   L-ribulose 5-phosphate(2-) <=> D-xylulose 5-phosphate(2-)  (cytosol)
   Genes: GGCOJIHN_02675 or GGCOJIHN_02988 or GGCOJIHN_03693

56. 2,3 dioxo-L-gulonate reductase, EC 1.1.1.130
   2,3-diketogulonate + hydron + NADH(2-) => 3-dehydro-L-gulonate + NAD(1-)  (cytosol)
   Genes: GGCOJIHN_03701

57. 3-keto-L-gulonate kinase, EC 2.7.1.53
   3-dehydro-L-gulonate + ATP(4-) => 3-dehydro-L-gulonate 6-phosphate + ADP(3-) + hydron  (cytosol)
   Genes: GGCOJIHN_03696

58. 2,5-diketo-D-gluconate reductase
   2,5-didehydro-D-gluconate + hydron + NADPH(4-) => 2-dehydro-L-idonate + NADP(3-)  (cytosol)
   Genes: GGCOJIHN_04274 or GGCOJIHN_02528

59. 2-Dehydro-L-gulonate reductase to gluconate (NADH)
   2-dehydro-L-idonate + hydron + NADH(2-) => D-gluconate + NAD(1-)  (cytosol)
   Genes: GGCOJIHN_03723

60. ureidoglycolate dehydrogenase, EC 1.1.1.154, 1.1.1.350
   NAD(1-) + (-)-ureidoglycolate => hydron + NADH(2-) + oxalurate  (cytosol)
   Genes: GGCOJIHN_02194

61. 3-(3-hydroxy-phenyl)propionate hydroxylase, EC 1.14.13.127
   3-(3-hydroxyphenyl)propanoate + hydron + NADH(2-) + dioxygen => 3-(2,3-dihydroxyphenyl)propanoate + water + NAD(1-)  (cytosol)
   Genes: GGCOJIHN_02360

62. malate decarboxylating oxidoreductase (decarboxylating), EC 1.1.1.83
   (R)-malate(2-) + NAD(1-) => carbon dioxide + NADH(2-) + pyruvate  (cytosol)
   Genes: GGCOJIHN_00857

63. Hydroxypyruvate reductase (NADH), EC 1.1.1.26, 1.1.1.29, 1.1.1.81
   hydron + 3-hydroxypyruvate + NADH(2-) => D-glycerate + NAD(1-)  (cytosol)
   Genes: GGCOJIHN_01296 or GGCOJIHN_03723

64. L-galactonate oxidoreductase, EC 1.1.1.
   L-galactonate + NAD(1-) => hydron + NADH(2-) + D-tagaturonate  (cytosol)
   Genes: GGCOJIHN_02782

65. Phenylpropanoate Dioxygenase, EC 1.14.12.19
   hydron + NADH(2-) + dioxygen + 3-phenylpropionate => 3-(cis-5,6-dihydroxycyclohexa-1,3-dienyl)propanoate + NAD(1-)  (cytosol)
   Genes: GGCOJIHN_04860 and GGCOJIHN_04864 and GGCOJIHN_04862 and GGCOJIHN_04863

66. aldehyde dehydrogenase (phenylacetaldehyde, NAD), EC 1.2.1.39, 1.2.1.5
   water + NAD(1-) + phenylacetaldehyde <=> 2 hydron + NADH(2-) + phenylacetate  (cytosol)
   Genes: GGCOJIHN_00392

67. 3-hydroxycinnamate hydroxylase, EC 1.14.13.127
   trans-3-coumarate + hydron + NADH(2-) + dioxygen => trans-caffeate + water + NAD(1-)  (cytosol)
   Genes: GGCOJIHN_02360

68. 7-?-hydroxysteroid dehydrogenase
   Cholate c + NAD(1-) => 3alpha,12alpha-dihydroxy-7-oxo-5beta-cholanate + hydron + NADH(2-)  (cytosol)
   Genes: GGCOJIHN_00677

69. Propane-1,2-diol:NADP+ 1-oxidoreductase, EC 1.1.1
   hydron + (R)-lactaldehyde + NADPH(4-) => (R)-propane-1,2-diol + NADP(3-)  (cytosol)
   Genes: GGCOJIHN_02380

70. oxepin-CoA hydrolase/ 3-oxo-5,6-dehydrosuberyl-CoA semialdehyde dehydrogenase (NADP+)
   2-oxepin-2(3H)-ylideneacetyl-CoA(4-) + 2 water + NADP(3-) => 3-oxo-5,6-dehydrosuberyl-CoA(5-) + 2 hydron + NADPH(4-)  (cytosol)
   Genes: GGCOJIHN_00394

71. 3-oxo-5,6-dehydrosuberyl-CoA thiolase, EC 2.3.1.223
   3-oxo-5,6-dehydrosuberyl-CoA(5-) + coenzyme A(4-) => 2,3-didehydroadipoyl-CoA(5-) + acetyl-CoA(4-)  (cytosol)
   Genes: GGCOJIHN_00404 and GGCOJIHN_00401

72. 2,3-dehydroadipyl-CoA hydratase, EC 4.2.1.17
   2,3-didehydroadipoyl-CoA(5-) + water <=> (3S)-hydroxyadipyl-CoA(5-)  (cytosol)
   Genes: GGCOJIHN_00400

73. 3-hydroxyadipyl-CoA dehydrogenase (NAD+), EC 1.1.1.157, 1.1.1.35
   (3S)-hydroxyadipyl-CoA(5-) + NAD(1-) <=> hydron + NADH(2-) + 3-oxoadipyl-CoA(5-)  (cytosol)
   Genes: GGCOJIHN_00402

74. Methylmalonyl-CoA decarboxylase, EC 4.1.1.41, 4.1.1.9
   hydron + (S)-methylmalonyl-CoA(5-) => carbon dioxide + propionyl-CoA(4-)  (cytosol)
   Genes: GGCOJIHN_04387

75. Propanoyl-CoA: succinate CoA-transferase, EC 2.8.3.1
   propionyl-CoA(4-) + succinate(2-) => propionate + succinyl-CoA(5-)  (cytosol)
   Genes: GGCOJIHN_04386

76. acetate-CoA ligase (ADP-forming), EC 6.2.1.13
   ATP(4-) + coenzyme A(4-) + propionate => ADP(3-) + hydrogenphosphate + propionyl-CoA(4-)  (cytosol)
   Genes: GGCOJIHN_03169 or GGCOJIHN_02371

77. Phosphate acetyltransferase, EC 2.3.1.222, 2.3.1.8
   hydrogenphosphate + propionyl-CoA(4-) => coenzyme A(4-) + propanoyl phosphate(2-)  (cytosol)
   Genes: GGCOJIHN_05176

78. phenylacetate-CoA ligase, EC 6.2.1.30
   ATP(4-) + coenzyme A(4-) + phenylacetate => adenosine 5'-monophosphate(2-) + phenylacetyl-CoA(4-) + diphosphate(3-)  (cytosol)
   Genes: GGCOJIHN_00405

79. phenylacetyl-CoA thioesterase
   water + phenylacetyl-CoA(4-) => coenzyme A(4-) + hydron + phenylacetate  (cytosol)
   Genes: GGCOJIHN_00403

80. maltose O-acetyltransferase, EC 2.3.1.79
   acetyl-CoA(4-) + maltose <=> 1-O-acetylmaltose + coenzyme A(4-)  (cytosol)
   Genes: GGCOJIHN_02249

81. D-glucose O-acetyltransferase, EC 2.3.1.79
   acetyl-CoA(4-) + D-glucopyranose <=> 6-O-acetyl-beta-D-glucose + coenzyme A(4-)  (cytosol)
   Genes: GGCOJIHN_02249

82. 2-Oxobutanoate formate lyase, EC 2.3.1, 2.3.1.54
   2-oxobutanoate + coenzyme A(4-) => formate + propionyl-CoA(4-)  (cytosol)
   Genes: (GGCOJIHN_01687 and GGCOJIHN_01686 and GGCOJIHN_04823) or (GGCOJIHN_01687 and GGCOJIHN_01686) or (GGCOJIHN_01687 and GGCOJIHN_04171)

83. Formyl-CoA Transferase, EC 2.8.3.16
   formyl-CoA(4-) + oxalate(2-) <=> formate + oxalyl-CoA(5-)  (cytosol)
   Genes: GGCOJIHN_05022

84. Oxalyl-CoA decarboxylase, EC 4.1.1.8
   hydron + oxalyl-CoA(5-) => carbon dioxide + formyl-CoA(4-)  (cytosol)
   Genes: GGCOJIHN_05023

85. 2-methylcitrate synthase, EC 2.3.3.5
   water + oxaloacetate(2-) + propionyl-CoA(4-) => 2-methylcitrate(3-) + coenzyme A(4-) + hydron  (cytosol)
   Genes: GGCOJIHN_02373

86. 2-methylcitrate dehydratase, EC 4.2.1.79
   2-methylcitrate(3-) => (Z)-but-2-ene-1,2,3-tricarboxylate + water  (cytosol)
   Genes: GGCOJIHN_02372

87. 2-methylisocitrate dehydratase, EC 4.2.1.99
   (Z)-but-2-ene-1,2,3-tricarboxylate + water <=> (2S,3R)-3-hydroxybutane-1,2,3-tricarboxylate  (cytosol)
   Genes: GGCOJIHN_02620

88. methylisocitrate lyase, EC 4.1.3.30
   (2S,3R)-3-hydroxybutane-1,2,3-tricarboxylate <=> pyruvate + succinate(2-)  (cytosol)
   Genes: GGCOJIHN_02374

89. 2-dehydro-3-deoxy-6-phosphogalactonate aldolase, EC 4.1.2.21, 4.1.2.55
   6-phosphonato-2-dehydro-3-deoxy-D-galactate(3-) <=> glyceraldehyde 3-phosphate(2-) + pyruvate  (cytosol)
   Genes: GGCOJIHN_03578

90. Glyceraldehyde-3-phosphate phosphatase
   glyceraldehyde 3-phosphate(2-) + water => D-glyceraldehyde + hydrogenphosphate  (cytosol)
   Genes: GGCOJIHN_00789

91. 2-keto-3-deoxy-L-rhamnonate aldolase
   2-dehydro-3-deoxy-L-rhamnonate <=> (S)-lactaldehyde + pyruvate  (cytosol)
   Genes: GGCOJIHN_05224

92. lacaldehyde reductase (S-propane-1,2-diol forming)
   hydron + (S)-lactaldehyde + NADPH(4-) => (S)-propane-1,2-diol + NADP(3-)  (cytosol)
   Genes: GGCOJIHN_02380

93. 1,3-propanediol dehydrogenase
   3-hydroxypropanal + hydron + NADPH(4-) <=> propane-1,3-diol + NADP(3-)  (cytosol)
   Genes: GGCOJIHN_04275

94. acrylyl-CoA reductase, EC 1.3.1.-, 1.3.1.84
   NADP(3-) + propionyl-CoA(4-) <=> hydron + NADPH(4-) + acryloyl-CoA(4-)  (cytosol)
   Genes: GGCOJIHN_04038

95. 2,5-diketo-D-gluconate reductase (NADH)
   2,5-didehydro-D-gluconate + hydron + NADH(2-) => 5-dehydro-D-gluconate + NAD(1-)  (cytosol)
   Genes: GGCOJIHN_03723

96. 5-dehydro-D-gluconate reductase, EC 1.1.1, 1.1.1.69
   5-dehydro-D-gluconate + hydron + NADPH(4-) => D-gluconate + NADP(3-)  (cytosol)
   Genes: GAP

97. 3-Hydroxypropanal Dehydrogenase
   3-hydroxypropanal + water + NAD(1-) => 3-hydroxypropionate + 2 hydron + NADH(2-)  (cytosol)
   Genes: GGCOJIHN_01009

98. 2-Dehydro-L-gulonate reductase to gluconate (NADPH)
   2-dehydro-L-idonate + hydron + NADPH(4-) => D-gluconate + NADP(3-)  (cytosol)
   Genes: GGCOJIHN_03723

99. NADPH-dependent curcumin reductase
   curcumin + hydron + NADPH(4-) => dihydrocurcumin + NADP(3-)  (cytosol)
   Genes: GGCOJIHN_00451

100. NADPH-dependent dihydrocurcumin reductase
   dihydrocurcumin + hydron + NADPH(4-) => NADP(3-) + tetrahydrocurcumin  (cytosol)
   Genes: GGCOJIHN_00451

101. 3-sulfolactaldehyde reductase
   hydron + NADH(2-) + 3-sulfolactaldehyde(1-) => 3-sulfopropanediol(1-) + NAD(1-)  (cytosol)
   Genes: GGCOJIHN_03385

102. myo-Inositol:oxygen oxidoreductase, EC 1.13.99.1
   myo-inositol + dioxygen <=> D-glucopyranuronate + water + hydron  (cytosol)
   Genes: GGCOJIHN_03804

103. ring 1,2-phenylacetyl-CoA epoxidase (NADPH)
   hydron + NADPH(4-) + dioxygen + phenylacetyl-CoA(4-) => water + NADP(3-) + 2-(1,2-epoxy-1,2-dihydrophenyl)acetyl-CoA(4-)  (cytosol)
   Genes: GGCOJIHN_00398 and GGCOJIHN_00395 and GGCOJIHN_00399 and GGCOJIHN_00396 and GGCOJIHN_00397

104. ring 1,2-epoxyphenylacetyl-CoA isomerase (oxepin-CoA forming)
   2-(1,2-epoxy-1,2-dihydrophenyl)acetyl-CoA(4-) <=> 2-oxepin-2(3H)-ylideneacetyl-CoA(4-)  (cytosol)
   Genes: GGCOJIHN_00401

105. 2-dehydro-3-deoxy-D-arabinonate Aldolase
   2-dehydro-3-deoxy-D-arabinonate <=> (Z)-1,2-ethenediol + pyruvate  (cytosol)
   Genes: GAP

106. Methylmalonyl-CoA mutase
   succinyl-CoA(5-) => (S)-methylmalonyl-CoA(5-)  (cytosol)
   Genes: GGCOJIHN_04389

107. acetyl-CoA:acetoacetyl-CoA transferase, EC 2.8.3.8, 2.8.3.9
   acetoacetate + acetyl-CoA(4-) => acetoacetyl-CoA(4-) + acetate  (cytosol)
   Genes: GGCOJIHN_00756

108. Acetyl-CoA:hexanoate-CoA transferase, EC 2.8.3.8
   acetyl-CoA(4-) + hexanoate => acetate + hexanoyl-CoA(4-)  (cytosol)
   Genes: GAP

109. glucuronate isomerase (D-galacturonate), EC 5.3.1.12
   aldehydo-D-galacturonate <=> D-tagaturonate  (cytosol)
   Genes: GGCOJIHN_04195

110. 2-hydroxy-6-ketonona-2,4-dienedioic acid hydrolase, EC 3.7.1.14
   water + 2-hydroxy-6-oxonona-2,4-dienedioate => hydron + 2-oxopent-4-enoate + succinate(2-)  (cytosol)
   Genes: GGCOJIHN_02358

111. 2-oxopent-4-enoate hydratase, EC 4.2.1.80
   water + 2-oxopent-4-enoate => (S)-4-hydroxy-2-oxopentanoate  (cytosol)
   Genes: GGCOJIHN_02357

112. 4-hydroxy-2-oxopentanoate aldolase, EC 4.1.2, 4.1.2.n4, 4.1.3.39
   (S)-4-hydroxy-2-oxopentanoate => acetaldehyde + pyruvate  (cytosol)
   Genes: GGCOJIHN_02355

113. 2-hydroxy-6-ketononotrienedioate hydrolase, EC 3.7.1.14
   water + 2-hydroxy-6-oxonona-2,4,7-trienedioate => fumarate(2-) + hydron + 2-oxopent-4-enoate  (cytosol)
   Genes: GGCOJIHN_02358

114. trehalose-6-phosphate hydrolase, EC 3.2.1.122, 3.2.1.93
   water + alpha,alpha-trehalose 6-phosphate(2-) => D-glucopyranose 6-phosphate(2-) + D-glucopyranose  (cytosol)
   Genes: GGCOJIHN_02870

115. Fructoselysine phosphate deglycase
   fructoselysine 6-phosphate(1-) + water <=> D-glucopyranose 6-phosphate(2-) + L-lysinium(1+)  (cytosol)
   Genes: GGCOJIHN_03921

116. trehalose-phosphatase, EC 3.1.3.12
   water + alpha,alpha-trehalose 6-phosphate(2-) => hydrogenphosphate + alpha,alpha-trehalose  (cytosol)
   Genes: GGCOJIHN_05742

117. alpha,alpha-trehalase, EC 3.2.1.28
   water + alpha,alpha-trehalose => 2 D-glucopyranose  (cytosol)
   Genes: GGCOJIHN_03768

118. UDPglucose 4-epimerase, EC 5.1.3.2
   UDP-alpha-D-glucose(2-) <=> UDP-alpha-D-galactose(2-)  (cytosol)
   Genes: GGCOJIHN_01912

119. hexokinase (D-mannose:ATP), EC 2.7.1.1, 2.7.1.7
   ATP(4-) + D-mannopyranose => ADP(3-) + hydron + alpha-D-mannose 6-phosphate(2-)  (cytosol)

120. phosphomannomutase, EC 5.4.2.8
   alpha-D-mannose 1-phosphate(2-) <=> alpha-D-mannose 6-phosphate(2-)  (cytosol)
   Genes: GGCOJIHN_05563

121. mannose 6-phosphate phosphatase
   water + alpha-D-mannose 6-phosphate(2-) => D-mannopyranose + hydrogenphosphate  (cytosol)
   Genes: GGCOJIHN_01767 or GGCOJIHN_00789 or GGCOJIHN_03574 or GGCOJIHN_03441

122. L-ribulokinase (L-ribulose), EC 2.7.1.16
   ATP(4-) + L-ribulose => ADP(3-) + hydron + L-ribulose 5-phosphate(2-)  (cytosol)
   Genes: GGCOJIHN_02673

123. 2-dehydro-3-deoxygluconokinase, EC 2.7.1.178, 2.7.1.45
   2-dehydro-3-deoxy-D-gluconate + ATP(4-) => 2-dehydro-3-deoxy-6-phosphonato-D-gluconate(3-) + ADP(3-) + hydron  (cytosol)
   Genes: GGCOJIHN_03761

124. fructose-1-phosphate kinase, EC 2.7.1.56
   ATP(4-) + beta-D-fructofuranose 1-phosphate(2-) => ADP(3-) + beta-D-fructofuranose 1,6-bisphosphate(4-) + hydron  (cytosol)
   Genes: GGCOJIHN_05378

125. L-fuculokinase, EC 2.7.1.51
   ATP(4-) + L-fuculose => ADP(3-) + L-fuculose 1-phosphate(2-) + hydron  (cytosol)
   Genes: GGCOJIHN_04546

126. N-acetyl-D-mannosamine kinase, EC 2.7.1.60
   N-acetyl-D-mannosamine + ATP(4-) => N-acetyl-D-mannopyranosamine 6-phosphate(2-) + ADP(3-) + hydron  (cytosol)
   Genes: GGCOJIHN_04068

127. N-acetylmannosamine 6-phosphate epimerase, EC 5.1.3.9
   N-acetyl-D-mannopyranosamine 6-phosphate(2-) <=> N-acetyl-D-glucosamine 6-phosphate(2-)  (cytosol)
   Genes: GGCOJIHN_04067

128. N-acetylglucosamine-6-phosphate deacetylase, EC 3.5.1.25
   N-acetyl-D-glucosamine 6-phosphate(2-) + water => acetate + alpha-D-glucosamine 6-phosphate(1-)  (cytosol)
   Genes: GGCOJIHN_01992

129. glucosamine-6-phosphate deaminase, EC 3.5.99.6
   alpha-D-glucosamine 6-phosphate(1-) + water => beta-D-fructofuranose 6-phosphate(2-) + ammonium  (cytosol)
   Genes: GGCOJIHN_01991

130. 2-dehydro-3-deoxygalactonokinase, EC 2.7.1.178, 2.7.1.58
   2-dehydro-3-deoxy-D-galactonate + ATP(4-) => 6-phosphonato-2-dehydro-3-deoxy-D-galactate(3-) + ADP(3-) + hydron  (cytosol)
   Genes: GGCOJIHN_03577

131. Fructoselysine Kinase
   ATP(4-) + fructosyllysine(1+) => ADP(3-) + fructoselysine 6-phosphate(1-) + hydron  (cytosol)
   Genes: GGCOJIHN_03919

132. ribose 1-phosphokinase
   ATP(4-) + alpha-D-ribose 1-phosphate(2-) => ADP(3-) + hydron + alpha-D-ribose 1,5-bisphosphate(4-)  (cytosol)

133. ribose-1,5-bisphosphokinase, EC 2.7.4.23
   ATP(4-) + alpha-D-ribose 1,5-bisphosphate(4-) => ADP(3-) + 5-O-phosphonato-alpha-D-ribofuranosyl diphosphate(5-)  (cytosol)
   Genes: GGCOJIHN_03148

134. rhamnulokinase, EC 2.7.1.5
   ATP(4-) + L-rhamnulose => ADP(3-) + hydron + L-rhamnulose 1-phosphate(2-)  (cytosol)
   Genes: GGCOJIHN_03355

135. L-xylulokinase, EC 2.7.1.53
   ATP(4-) + L-xylulose => ADP(3-) + hydron + L-xylulose 5-phosphate(2-)  (cytosol)
   Genes: GGCOJIHN_02673 or GGCOJIHN_03696

136. 6-deoxy-6-sulfofructose kinase
   ATP(4-) + 6-deoxy-6-sulfo-D-fructofuranose(1-) => ADP(3-) + hydron + 6-deoxy-6-sulfo-D-fructofuranose 1-phosphate(3-)  (cytosol)
   Genes: GGCOJIHN_03384

137. 6-deoxy-6-sulfofructose-1-phosphate aldolase
   6-deoxy-6-sulfo-D-fructofuranose 1-phosphate(3-) => glycerone phosphate(2-) + 3-sulfolactaldehyde(1-)  (cytosol)
   Genes: GGCOJIHN_03386

138. ?-D-ribose 1-methylphosphonate 5-triphosphate synthase
   ATP(4-) + methylphosphonate(1-) => adenine + alpha-D-ribose 1-methylphosphonate 5-triphosphate(5-)  (cytosol)
   Genes: GGCOJIHN_03146 and GGCOJIHN_03142 and GGCOJIHN_03143 and GGCOJIHN_03141

139. RPnTP hydrolase
   water + alpha-D-ribose 1-methylphosphonate 5-triphosphate(5-) => hydron + diphosphate(3-) + alpha-D-ribose 1-methylphosphonate 5-phosphate(3-)  (cytosol)
   Genes: GGCOJIHN_03147

140. carbon-phosphorous lyase
   alpha-D-ribose 1-methylphosphonate 5-phosphate(3-) => methane + 5-phosphonato-alpha-D-ribose cyclic-1,2-phosphate(3-)  (cytosol)
   Genes: GGCOJIHN_03144

141. 5-phospho-?-D-ribosyl 1,2-cyclic phosphate phosphodiesterase
   water + 5-phosphonato-alpha-D-ribose cyclic-1,2-phosphate(3-) => hydron + alpha-D-ribose 1,5-bisphosphate(4-)  (cytosol)
   Genes: GGCOJIHN_03150

142. Allose kinase, EC 2.7.1.55
   aldehydo-D-allose + ATP(4-) => ADP(3-) + D-allose 6-phosphate(2-) + hydron  (cytosol)
   Genes: GAP

143. Allose 6-phosphate isomerase, EC 5.3.1.6
   D-allose 6-phosphate(2-) <=> D-psicose 6-phosphate(2-)  (cytosol)
   Genes: GAP

144. arabinose-5-phosphate isomerase, EC 5.3.1.13
   D-ribulose 5-phosphate(2-) <=> aldehydo-D-arabinose 5-phosphate(2-)  (cytosol)
   Genes: GGCOJIHN_04088 or GGCOJIHN_04654

145. L-rhamnose isomerase, EC 5.3.1.14
   L-rhamnopyranose <=> L-rhamnulose  (cytosol)
   Genes: GGCOJIHN_03356

146. L(+)-tartrate dehydratase, EC 4.2.1.32
   L-tartrate(2-) => water + oxaloacetate(2-)  (cytosol)
   Genes: GGCOJIHN_04226 and GGCOJIHN_04227

147. D-mannonate hydrolyase, EC 4.2.1.8
   D-mannonate => 2-dehydro-3-deoxy-D-gluconate + water  (cytosol)
   Genes: GGCOJIHN_02830

148. altronate hydrolase, EC 4.2.1.7
   D-altronate => 2-dehydro-3-deoxy-D-gluconate + water  (cytosol)
   Genes: GGCOJIHN_04196

149. b-galactosidase, EC 3.2.1.108, 3.2.1.23
   water + lactose => alpha-D-galactose + D-glucopyranose  (cytosol)
   Genes: GGCOJIHN_02363

150. xylose isomerase, EC 5.3.1.5
   D-xylopyranose <=> D-xylulose  (cytosol)
   Genes: GGCOJIHN_03711

151. Phosphoglycolate phosphatase, EC 3.1.3.18
   2-phosphonatoglycolate(3-) + water => glycolate + hydrogenphosphate  (cytosol)
   Genes: GGCOJIHN_03908

152. Glycolate oxidase
   glycolate + ubiquinone-8 => glyoxylate + ubiquinol-8  (cytosol)
   Genes: GGCOJIHN_04313 and GGCOJIHN_04314 and GGCOJIHN_04315

153. Glycolate oxidase
   glycolate + menaquinone-8 => glyoxylate + menaquinol-8  (cytosol)
   Genes: GGCOJIHN_04313 and GGCOJIHN_04314 and GGCOJIHN_04315

154. Glycolate oxidase
   2-demethylmenaquinone-8 + glycolate => 2-demethylmenaquinol-8 + glyoxylate  (cytosol)
   Genes: GGCOJIHN_04313 and GGCOJIHN_04314 and GGCOJIHN_04315

155. adenosine hydrolase, EC 3.2.2.1, 3.2.2.7, 3.2.2.8
   adenosine + water => adenine + D-ribofuranose  (cytosol)
   Genes: GGCOJIHN_02709

156. L-arabinose isomerase, EC 5.3.1.4, 5.3.1.5
   aldehydo-L-arabinose <=> L-ribulose  (cytosol)
   Genes: GGCOJIHN_02674

157. L-fucose isomerase, EC 5.3.1.3
   alpha-L-fucose <=> L-fuculose  (cytosol)
   Genes: GGCOJIHN_04547

158. 2-O-alpha-mannosyl-6-phosphate-D-glycerate hydrolase, EC 3.2.1.170
   water + 2-O-(6-phospho-alpha-D-mannosyl)-D-glycerate => D-glycerate + alpha-D-mannose 6-phosphate(2-)  (cytosol)
   Genes: GGCOJIHN_01940

159. N-acetylmuramate 6-phosphate hydrolase, EC 4.2.1.126
   N-acetyl-beta-muramate 6-phosphate + water => N-acetyl-D-glucosamine 6-phosphate(2-) + (R)-lactate  (cytosol)
   Genes: GGCOJIHN_04972

160. Cytidine hydrolase, EC 3.2.2.3, 3.2.2.8
   cytidine + water => cytosine + D-ribofuranose  (cytosol)
   Genes: GGCOJIHN_05384 or GGCOJIHN_02014 or GGCOJIHN_02709

161. Taurine dioxygenase, EC 1.14.11.17
   2-oxoglutarate(2-) + dioxygen + taurine => ammonioacetaldehyde + carbon dioxide + hydron + sulfite + succinate(2-)  (cytosol)
   Genes: GGCOJIHN_02343

162. phosphopentomutase 2 (deoxyribose), EC 5.4.2.7
   2-deoxy-alpha-D-ribose 1-phosphate(2-) <=> 2-deoxy-D-ribofuranose 5-phosphate(2-)  (cytosol)
   Genes: GGCOJIHN_02755

163. deoxyribose-phosphate aldolase, EC 4.1.2.4
   2-deoxy-D-ribofuranose 5-phosphate(2-) => acetaldehyde + glyceraldehyde 3-phosphate(2-)  (cytosol)
   Genes: GGCOJIHN_02757

164. N-Acetylneuraminate lyase, EC 4.1.3.3
   N-acetyl-beta-neuraminate => N-acetyl-D-mannosamine + pyruvate  (cytosol)
   Genes: GGCOJIHN_04065

165. glucarate dehydratase, EC 4.2.1.40
   D-glucarate(2-) => 5-dehydro-4-deoxy-D-glucarate(2-) + water  (cytosol)
   Genes: GGCOJIHN_04561 or GGCOJIHN_04562

166. 5-dehydro-4-deoxyglucarate aldolase, EC 4.1.2.20
   5-dehydro-4-deoxy-D-glucarate(2-) => 2-hydroxy-3-oxopropanoate + pyruvate  (cytosol)
   Genes: GGCOJIHN_04162

167. hydroxypyruvate isomerase, EC 5.3.1.22
   3-hydroxypyruvate <=> 2-hydroxy-3-oxopropanoate  (cytosol)
   Genes: GGCOJIHN_02203

168. Arbutin 6-phosphate glucohydrolase, EC 3.2.1.86
   arbutin 6-phosphate(2-) + water => D-glucopyranose 6-phosphate(2-) + hydroquinone  (cytosol)
   Genes: GGCOJIHN_04404 or GGCOJIHN_03551 or GGCOJIHN_04646

169. Phytase (periplasm)
   6 water + myo-inositol hexakisphosphate(12-) => myo-inositol + 6 hydrogenphosphate  (periplasm)
   Genes: GGCOJIHN_01524

170. alpha,alpha-trehalase (periplasm), EC 3.2.1.28
   water + alpha,alpha-trehalose => 2 D-glucopyranose  (periplasm)
   Genes: GGCOJIHN_00097

171. Lyxose isomerase, EC 5.3.1.-
   L-lyxopyranose => L-xylulose  (cytosol)
   Genes: GGCOJIHN_03356

172. aldose-1-epimerase, EC 5.1.3.3
   beta-D-galactose => alpha-D-galactose  (periplasm)
   Genes: GGCOJIHN_01915

173. UDPgalactose pyrophosphohydrolase, EC 3.6.1.45
   water + UDP-alpha-D-galactose(2-) => alpha-D-galactose 1-phosphate(2-) + 2 hydron + uridine 5'-monophosphate(2-)  (periplasm)
   Genes: GGCOJIHN_02227

174. D-galactose 1-phosphatase, EC 3.1.3.94
   alpha-D-galactose 1-phosphate(2-) + water => alpha-D-galactose + hydrogenphosphate  (periplasm)
   Genes: GGCOJIHN_01422

175. UDP-N-acetyl-D-glucosamine pyrophosphohydrolase (periplasm), EC 3.6.1.45
   water + UDP-N-acetyl-alpha-D-glucosamine(2-) => N-acetyl-alpha-D-glucosamine 1-phosphate(2-) + 2 hydron + uridine 5'-monophosphate(2-)  (periplasm)
   Genes: GGCOJIHN_02227

176. N-acetyl-D-glucosamine 1-phosphatase (periplasm), EC 3.1.3.10
   N-acetyl-alpha-D-glucosamine 1-phosphate(2-) + water => N-acetyl-D-glucosamine + hydrogenphosphate  (periplasm)

177. UDP-N-acetyl-D-galactosamine pyrophosphohydrolase (periplasm), EC 3.6.1.45
   water + UDP-N-acetyl-alpha-D-galactosamine(2-) => N-acetyl-alpha-D-galactosamine 1-phosphate(2-) + 2 hydron + uridine 5'-monophosphate(2-)  (periplasm)
   Genes: GGCOJIHN_02227

178. N-acetyl-D-galactosamine 1-phosphatase (periplasm), EC 3.1.3.10
   N-acetyl-alpha-D-galactosamine 1-phosphate(2-) + water => N-acetyl-alpha-D-galactosamine + hydrogenphosphate  (periplasm)

179. UDP-D-glucuronate pyrophosphohydrolase (periplasm)
   water + UDP-alpha-D-glucuronate(3-) => 1-phosphonato-alpha-D-glucuronate(3-) + 2 hydron + uridine 5'-monophosphate(2-)  (periplasm)
   Genes: GGCOJIHN_02227

180. Glucuronate 1-phosphate phosphatase (periplasm)
   1-phosphonato-alpha-D-glucuronate(3-) + water => D-glucopyranuronate + hydrogenphosphate  (periplasm)

181. b-galactosidase, EC 3.2.1.108, 3.2.1.23
   water + lactose => alpha-D-galactose + D-glucopyranose  (periplasm)
   Genes: GGCOJIHN_05414

182. L-fucose isomerase, EC 5.3.1.3
   D-arabinopyranose <=> D-ribulose  (cytosol)
   Genes: GGCOJIHN_04547

183. ribose 5-phosphate phosphatase
   water + D-ribofuranose 5-phosphate(2-) => hydrogenphosphate + D-ribofuranose  (periplasm)
   Genes: GGCOJIHN_03184 or GGCOJIHN_02325

184. Uridine hydrolase, EC 3.2.2.3
   water + uridine => D-ribofuranose + uracil  (cytosol)
   Genes: GGCOJIHN_05384 or GGCOJIHN_02014 or GGCOJIHN_02709

185. galactarate dehydratase, EC 4.2.1.42
   galactarate(2-) => 5-dehydro-4-deoxy-D-glucarate(2-) + water  (cytosol)
   Genes: GGCOJIHN_04160

186. glycerol 2-phosphate phosphatase (periplasmic), EC 3.1.3.19
   glycerol 2-phosphate(2-) + water => glycerol + hydrogenphosphate  (periplasm)
   Genes: GGCOJIHN_03184 or GGCOJIHN_02325

187. UDPglucose pyrophosphohydrolase, EC 3.6.1.45, 3.6.1.8, 3.6.1.9
   water + UDP-alpha-D-glucose(2-) => D-glucopyranose 1-phosphate(2-) + 2 hydron + uridine 5'-monophosphate(2-)  (periplasm)
   Genes: GGCOJIHN_02227

188. galactonate dehydratase, EC 4.2.1.140, 4.2.1.6
   D-galactonate => 2-dehydro-3-deoxy-D-galactonate + water  (cytosol)
   Genes: GGCOJIHN_03579

189. 2-deoxyglucose-6-phosphatase, EC 3.1.3.68
   2-deoxy-D-glucopyranose 6-phosphate(2-) + water => 2-deoxy-D-glucopyranose + hydrogenphosphate  (cytosol)
   Genes: GGCOJIHN_03441 or GGCOJIHN_00789 or GGCOJIHN_05180 or GGCOJIHN_02261

190. 6-phospho-beta-glucosidase
   6-phosphonato-beta-D-glucosyl-(1->4)-D-glucose(2-) + water => D-glucopyranose 6-phosphate(2-) + D-glucopyranose  (cytosol)
   Genes: GGCOJIHN_00797 or GGCOJIHN_04646 or GGCOJIHN_03551

191. D(-)-tartrate dehydratase, EC 4.2.1.81
   D-tartrate(2-) => water + oxaloacetate(2-)  (cytosol)
   Genes: GGCOJIHN_03120

192. fructoselysine 3-epimerase
   psicosyllysine(1+) <=> fructosyllysine(1+)  (cytosol)
   Genes: GGCOJIHN_03920

193. cyclic bis(3->5')diguanylate phosphodiesterase
   c-di-GMP(2-) + water => pGpG(3-) + hydron  (cytosol)
   Genes: GGCOJIHN_04900 or GGCOJIHN_00490 or GGCOJIHN_03762 or GGCOJIHN_01025 or GGCOJIHN_02394

194. Phosphogluconate phosphatase
   6-phosphonatooxy-D-gluconate + water => D-gluconate + hydrogenphosphate  (cytosol)
   Genes: GGCOJIHN_03557 or GGCOJIHN_04673

195. glycerol-2-phosphate phosphatase, EC 3.1.3.19
   glycerol 2-phosphate(2-) + water => glycerol + hydrogenphosphate  (cytosol)
   Genes: GGCOJIHN_04869

196. 2-hydroxyethyldisulfide reductase
   2,2'-dithiodiethanol + 2 glutathionate(1-) => glutathione disulfide(2-) + 2 mercaptoethanol  (cytosol)
   Genes: GGCOJIHN_04296 or GGCOJIHN_05171

197. phenylhydantoinase
   D-5-phenylhydantoin + water => N-carbamoyl-D-phenylglycine  (cytosol)
   Genes: GGCOJIHN_04432

198. hydroxyphenylacetyl-CoA thioesterase
   3,4-dihydroxyphenylacetyl-CoA(4-) + water => (3,4-dihydroxyphenyl)acetate + coenzyme A(4-) + hydron  (cytosol)
   Genes: GGCOJIHN_00403

199. chito-oligosaccharide mono-deacetylase
   diacetylchitobiose-6'-phosphate(2-) + water => acetate + N'-monoacetylchitobiose-6'-phosphate(1-)  (cytosol)
   Genes: GGCOJIHN_00796

200. monoacetylchitobiose-6-phosphate hydrolase
   water + N'-monoacetylchitobiose-6'-phosphate(1-) => N-acetyl-D-glucosamine 6-phosphate(2-) + 2-ammonio-2-deoxy-D-glucopyranose  (cytosol)
   Genes: GGCOJIHN_00797

201. erythrose-4-phosphate phosphatase
   D-erythrose 4-phosphate(2-) + water => D-erythrose + hydrogenphosphate  (cytosol)
   Genes: GGCOJIHN_01767 or GGCOJIHN_05180 or GGCOJIHN_04673 or GGCOJIHN_03441 or GGCOJIHN_00789

202. Ribulose-5-Phosphate Phosphatase
   water + D-ribulose 5-phosphate(2-) => hydrogenphosphate + D-ribulose  (cytosol)
   Genes: GGCOJIHN_05180

203. 3-phosphohydroxypyruvate phosphatase
   3-phosphonatooxypyruvate(3-) + water => 3-hydroxypyruvate + hydrogenphosphate  (cytosol)
   Genes: GGCOJIHN_00870

204. sulfoquinovosidase
   water + 3-(alpha-D-6-sulfoquinovosyl)-sn-glycerol(1-) => glycerol + 6-sulfo-alpha-D-quinovose(1-)  (cytosol)
   Genes: GGCOJIHN_03389

205. sulfoquinovose isomerase
   6-sulfo-alpha-D-quinovose(1-) => 6-deoxy-6-sulfo-D-fructofuranose(1-)  (cytosol)
   Genes: GGCOJIHN_03387

206. D-fructose 1-phosphate phosphatase
   beta-D-fructofuranose 1-phosphate(2-) + water => beta-D-fructofuranose + hydrogenphosphate  (cytosol)
   Genes: GGCOJIHN_04673 or GGCOJIHN_05180 or GGCOJIHN_01767 or GGCOJIHN_03574

207. D-xylonate dehydratase
   D-xylonate <=> 2-dehydro-3-deoxy-D-arabinonate + water  (cytosol)
   Genes: GAP

208. L-rhamnonate dehydratase
   L-rhamnonate <=> water + 2-dehydro-3-deoxy-L-rhamnonate  (cytosol)
   Genes: GAP